One subsystem of AGORA2 Helicobacter pylori GAM121Aii, a genome-scale metabolic model of Helicobacter pylori GAM121Aii, version 2.01: 10 reactions and 1 gene.
Reactions are grouped by the subsystem they have in other AGORA2 strains.

1. Cobinamide adenyltransferase, EC 2.5.1.17
   ATP + Cobinamide + proton <-> Adenosyl cobinamide + triphosphate(5-)  (cytoplasm)

2. Adenosyl cobinamide kinase, EC 2.7.1.156
   Adenosyl cobinamide + ATP -> Adenosyl cobinamide phosphate + ADP + proton  (cytoplasm)

3. Adenosyl cobinamide phosphate guanyltransferase, EC 2.7.1.156
   Adenosyl cobinamide phosphate + GTP + proton -> Adenosine-GDP-cobinamide + Diphosphate  (cytoplasm)

4. Adenosylcobalamin 5-phosphate synthase, EC 3.1.3.73
   Adenosine-GDP-cobinamide + N1-(alpha-D-ribosyl)-5,6-dimethylbenzimidazole -> Adenosylcobalamin + GMP + proton  (cytoplasm)

5. Oxygen Independent coproporphyrinogen-III oxidase, EC 1.3.99.22
   2 S-Adenosyl-L-methionine + Coproporphyrinogen III -> 2 Carbon dioxide + 2 5-Deoxyadenosine + 2 L-methionine + Protoporphyrinogen IX  (cytoplasm)
   Genes: HMPREF1402_RS10345

6. protoporphyrinogen oxidase (anaerobic), EC 1.3.3.4
   3 Fumarate + Protoporphyrinogen IX -> Protoporphyrin + 3 Succinate  (cytoplasm)

7. alpha-ribazole 5-phosphate phosphatase, EC 3.1.3.-
   N1-(5-Phospho-alpha-D-ribosyl)-5,6-dimethylbenzimidazole + Water -> hydrogenphosphate + N1-(alpha-D-ribosyl)-5,6-dimethylbenzimidazole  (cytoplasm)

8. uroporphyrinogen methyltransferase, EC 2.1.1.107
   2 S-Adenosyl-L-methionine + Uroporphyrinogen III -> 2 S-Adenosyl-L-homocysteine + dihydrosirohydrochlorin + proton  (cytoplasm)

9. sirohydrochlorin dehydrogenase (NAD), EC 1.3.1.76, 2.1.1.107
   dihydrosirohydrochlorin + Nicotinamide adenine dinucleotide -> proton + Nicotinamide adenine dinucleotide - reduced + sirohydrochlorin  (cytoplasm)

10. sirohydrochlorin ferrochelatase, EC 2.1.1.107, 1.3.1.76, 4.99.1.4
   Fe2+ + sirohydrochlorin -> 3 proton + Siroheme  (cytoplasm)

Subsystem: Vitamin B12 metabolism